One subsystem of The Consensus Genome-Scale Metabolic Model of Yeast (hongzhonglu/digital_cell_course), a genome-scale metabolic model of Saccharomyces cerevisiae S288C: 15 reactions and 1 gene.

- H2O [cytoplasm] ⇌ H2O [mitochondrial membrane]. H2O transport, cytoplasm-mitochondrial membrane, no gene assigned.
- carbon dioxide [cytoplasm] ⇌ carbon dioxide [mitochondrial membrane]. carbon dioxide transport, cytoplasm-mitochondrial membrane, no gene assigned.
- palmitoleoyl-CoA(4-) [cytoplasm] ⇌ palmitoleoyl-CoA(4-) [mitochondrial membrane]. palmitoleoyl-CoA transport, cytoplasm-mitochondrial membrane, no gene assigned.
- oleoyl-CoA [cytoplasm] ⇌ oleoyl-CoA [mitochondrial membrane]. oleoyl-CoA transport, cytoplasm-mitochondrial membrane, no gene assigned.
- diglyceride (1-16:0, 2-16:1) [mitochondrial membrane] ⇌ diglyceride (1-16:0, 2-16:1) [cytoplasm]. diglyceride (1-16:0, 2-16:1) transport, mitochondrial membrane-cytoplasm, no gene assigned.
- diglyceride (1-16:1, 2-16:1) [mitochondrial membrane] ⇌ diglyceride (1-16:1, 2-16:1) [cytoplasm]. diglyceride (1-16:1, 2-16:1) transport, mitochondrial membrane-cytoplasm, no gene assigned.
- diglyceride (1-18:0, 2-16:1) [mitochondrial membrane] ⇌ diglyceride (1-18:0, 2-16:1) [cytoplasm]. diglyceride (1-18:0, 2-16:1) transport, mitochondrial membrane-cytoplasm, no gene assigned.
- diglyceride (1-18:1, 2-16:1) [mitochondrial membrane] ⇌ diglyceride (1-18:1, 2-16:1) [cytoplasm]. diglyceride (1-18:1, 2-16:1) transport, mitochondrial membrane-cytoplasm, no gene assigned.
- diglyceride (1-16:0, 2-18:1) [mitochondrial membrane] ⇌ diglyceride (1-16:0, 2-18:1) [cytoplasm]. diglyceride (1-16:0, 2-18:1) transport, mitochondrial membrane-cytoplasm, no gene assigned.
- diglyceride (1-16:1, 2-18:1) [mitochondrial membrane] ⇌ diglyceride (1-16:1, 2-18:1) [cytoplasm]. diglyceride (1-16:1, 2-18:1) transport, mitochondrial membrane-cytoplasm, no gene assigned.
- palmitate [mitochondrial membrane] ⇌ palmitate [cytoplasm]. palmitate transport, mitochondrial membrane-cytoplasm, no gene assigned.
- stearate [mitochondrial membrane] ⇌ stearate [cytoplasm]. stearate transport, mitochondrial membrane-cytoplasm, no gene assigned.
- coenzyme A [mitochondrial membrane] ⇌ coenzyme A [cytoplasm]. coenzyme A transport, mitochondrial membrane-cytoplasm, encoded by LEU5.
- phosphatidylglycerol backbone [mitochondrial membrane] → phosphatidylglycerol backbone [cytoplasm]. phosphatidylglycerol transport, no gene assigned. pseudo-reaction part of the SLIMEr formalism (PR #112); units in mg/gDWh
- cardiolipin backbone [mitochondrial membrane] → cardiolipin backbone [cytoplasm]. cardiolipin transport, no gene assigned. pseudo-reaction part of the SLIMEr formalism (PR #112); units in mg/gDWh

Subsystem: Transport [c, mm]